Glutathione metabolism in Siansivirga zeaxanthinifaciens CC-SAMT-1
Subsystem of KBase model GCF_000941055.1, a genome-scale metabolic model of Siansivirga zeaxanthinifaciens CC-SAMT-1. It holds 3 reactions and 5 genes.
The model file names no subsystems; reactions are grouped by the subsystem or pathway that their identifiers have in BiGG, VMH, KEGG or MetaCyc, so a group may be only a fragment of its pathway.

reaction | equation | compartment | EC | gene rule | PMID
rxn00650_c0: L-cysteinylglycine dipeptidase | H2O + Cys-Gly <-> Glycine + L-Cysteine | cytosol | 3.4.11.1, 3.4.11.2, 3.4.11.23 | AW14_RS08065 or AW14_RS02000 or AW14_RS07400 or AW14_RS11550 or AW14_RS11550 | -
rxn00350_c0: glutathione gamma-glutamylaminopeptidase | L-Glutamate + Cys-Gly -> H2O + GSH | cytosol | 2.3.2.2, 3.4.19.13 | - | -
rxn00205_c0: Glutathione:hydrogen-peroxide oxidoreductase | H2O2 + 2 GSH -> 2 H2O + Oxidized glutathione | cytosol | 1.11.1.9 | AW14_RS09625 | -